A KEGG organism pathway
Organism: Streptomyces sp. SM17 (Prokaryotes > Bacteria > Actinomycetota > Streptomyces)
The steps and any description are KEGG's general ones. This genome's genes are matched to them by orthology.
Only part of this genome's gene assignments is listed here.

[Genes]
* groL (B9S66_10875): chaperonin GroEL [K04077; EC 5.6.1.7]
* groL (B9S66_17690): chaperonin GroEL [K04077; EC 5.6.1.7]

This pathway is RNA degradation - Streptomyces sp. SM17.
KEGG pathway stsm03018
Class: Genetic Information Processing > Folding, sorting and degradation

The correct processing, quality control and turnover of cellular RNA molecules are critical to many aspects in the expression of genetic information. In eukaryotes, two major pathways of mRNA decay exist and both pathways are initiated by poly(A) shortening of the mRNA. In the 5' to 3' pathway, this is followed by decapping which then permits the 5' to 3' exonucleolytic degradation of transcripts. In the 3' to 5' pathway, the exosome, a large multisubunit complex, plays a key role. The exosome exists in archaeal cells, too. In bacteria, endoribonuclease E, a key enzyme involved in RNA decay and processing, organizes a protein complex called degradosome. RNase E or R interacts with the phosphate-dependent exoribonuclease polynucleotide phosphorylase, DEAD-box helicases, and additional factors in the RNA-degrading complex.
